Pentose phosphate pathway in Falseniella ignava
Subsystem of 137730.8 (emmamglass/ProbioticsAndWomensHealth), a genome-scale metabolic model of Falseniella ignava. It holds 12 reactions and 12 genes.
The model file names no subsystems; reactions are grouped by the subsystem or pathway that their identifiers have in BiGG, VMH, KEGG or MetaCyc, so a group may be only a fragment of its pathway.
The model names genes by KEGG entries, such as mbj:KQ51_01759. These are probably homologs, not this organism's own genes.

reaction | equation | compartment | EC | gene rule | PMID
rxn33469_c: Ribokinase | D-Ribose + ATP <-> ribose-5-phosphate + ADP + H+ | cytosol | 2.7.1.15 | mbj:KQ51_01759 or pmr:PMI1528 | -
rxn38273_c: 5-phosphoribose pyrophosphorylase | ATP + ribose-5-phosphate <-> AMP + H+ + PRPP | cytosol | 2.7.6.1 | jeh:EJN90_03695 | -
rxn38284_c: 5-phosphoribose isomerase | ribose-5-phosphate <-> D-Ribulose5-phosphate | cytosol | 5.3.1.6 | abae:CL176_10750 | -
rxn28146_c: Erythrose-4-Phosphate Epimerase | D-Ribulose5-phosphate <-> D-Xylulose5-phosphate | cytosol | 5.1.3.1 | adc:FOC79_00345 | -
rxn34273_c: Transketolase | D-Xylulose5-phosphate + alpha-D-Ribose 5-phosphate <-> Sedoheptulose7-phosphate + Glyceraldehyde3-phosphate | cytosol | 2.2.1.1 | abae:CL176_01840 | -
rxn00784_c: 2-Deoxy-D-Ribose-5-Phosphate Acetaldehyde-Lyase (D-Glyceraldehyde-3-Phosphate-Forming) | deoxyribose-5-phosphate <-> Acetaldehyde + Glyceraldehyde3-phosphate | cytosol | 4.1.2.4 | eio:H9L01_08760 | -
rxn27536_c: D-Fructose 6-phosphate:D-glyceraldehyde-3-phosphate glycolaldehyde transferase | D-Xylulose5-phosphate + D-Erythrose4-phosphate <-> Glyceraldehyde3-phosphate + 6-O-phosphonato-beta-D-fructofuranose | cytosol | 2.2.1.1 | abae:CL176_01840 | -
rxn33318_c: Transaldolase | Glyceraldehyde3-phosphate + Sedoheptulose7-phosphate <-> D-fructose-6-phosphate + D-Erythrose4-phosphate | cytosol | 2.2.1.2 | aui:APT62_00605 | -
rxn38009_c: Phosphogluconate Dehydrogenase (Decarboxylating) | 6-Phospho-D-gluconate + NADP <-> NADPH + CO2 + D-Ribulose5-phosphate | cytosol | 1.1.1.351, 1.1.1.44 | snu:SPNA45_01674 | -
rxn34262_c: Phosphoglucomutase | Ribose 1-phosphate <-> alpha-D-Ribose 5-phosphate | cytosol | 5.4.2.2, 5.4.2.7 | salx:SALLE_v1c03860 or adc:FOC79_00670 or adc:FOC79_03630 | -
rxn01986_c: 2-Deoxy-D-ribose 1-phosphate 1,5-phosphomutase | deoxyribose-1-phosphate <-> deoxyribose-5-phosphate | cytosol | 5.4.2.7 | adc:FOC79_00670 | -
rxn01987_c: Deoxyribokinase | deoxyribose-5-phosphate + ADP + H+ <-> Thyminose + ATP | cytosol | 2.7.1.15 | mbj:KQ51_01759 or pmr:PMI1528 | -